Treponema_bryantii_NK4A124_[TrebryNK4A124_FD]-draft (thh32/MiMiC2): stearate biosynthesis III (fungi)
Organism: Treponema bryantii NK4A124
14 reactions and 4 genes.

- NADP + R-3-hydroxypalmitoyl-acyl-carrierprotein- <-> H+ + NADPH + 3-oxohexadecanoyl-acp in the cytosol. (3R)-3-Hydroxypalmitoyl-[acyl-carrier-protein]:NADP+ oxidoreductase (EC 1.1.1.100), encoded by scaffold00007_168353_167583. KEGG R04543; MetaNetX MNXR94946.
- NADP + D-3-Hydroxyhexanoyl-[acp] <-> H+ + NADPH + 3-Oxohexanoyl-[acp] in the cytosol. (3R)-3-Hydroxyhexanoyl-[acyl-carrier-protein]:NADP+ oxidoreductase (EC 1.1.1.100), encoded by scaffold00007_168353_167583. KEGG R04953; MetaNetX MNXR94952.
- NADP + (R)-3-Hydroxybutanoyl-[acyl-carrier protein] <-> H+ + NADPH + Acetoacetyl-ACP in the cytosol. (3R)-3-Hydroxybutanoyl-[acyl-carrier protein]:NADP+ oxidoreductase (EC 1.1.1.100), encoded by scaffold00007_168353_167583. KEGG R04533; MetaNetX MNXR94951.
- NADP + D-3-Hydroxydodecanoyl-[acp] <-> H+ + NADPH + 3-oxododecanoyl-acp in the cytosol. (3R)-3-Hydroxydodecanoyl-[acyl-carrier-protein]:NADP+ oxidoreductase (EC 1.1.1.100), encoded by scaffold00007_168353_167583. KEGG R04964; MetaNetX MNXR94942.
- NADP + (R)-3-Hydroxyoctanoyl-[acyl-carrier protein] <-> H+ + NADPH + 3-oxooctanoyl-acp in the cytosol. (3R)-3-Hydroxyoctanoyl-[acyl-carrier-protein]:NADP+ oxidoreductase (EC 1.1.1.100), encoded by scaffold00007_168353_167583. KEGG R04536; MetaNetX MNXR94953.
- NADP + HMA <-> H+ + NADPH + 3-oxotetradecanoyl-acp in the cytosol. (3R)-3-Hydroxytetradecanoyl-[acyl-carrier-protein]:NADP+ oxidoreductase (EC 1.1.1.100), encoded by scaffold00007_168353_167583. KEGG R04566; MetaNetX MNXR94944.
- H+ + Octanoyl-ACP + Malonyl-acyl-carrierprotein- -> CO2 + 3-oxodecanoyl-acp + ACP in the cytosol. Octanoyl-[acyl-carrier protein]:malonyl-[acyl-carrier-protein] C-acyltransferase (decarboxylating) (EC 2.3.1.179, 2.3.1.41), encoded by scaffold00002_371458_372717 or scaffold00010_36186_34948 or scaffold00018_9878_8634. KEGG R04960; MetaNetX MNXR109251.
- H+ + NADPH + 3-oxodecanoyl-acp -> NADP + (R)-3-Hydroxydecanoyl-[acyl-carrier protein] in the cytosol. (3R)-3-Hydroxydecanoyl-[acyl-carrier-protein]:NADP+ oxidoreductase (EC 1.1.1.100), encoded by scaffold00007_168353_167583. KEGG R04534; MetaNetX MNXR94941.
- H+ + Malonyl-acyl-carrierprotein- + Myristoyl-ACP -> CO2 + 3-oxohexadecanoyl-acp + ACP in the cytosol. Tetradecanoyl-[acyl-carrier protein]:malonyl-[acyl-carrier-protein] C-acyltransferase (decarboxylating) (EC 2.3.1.179, 2.3.1.41), encoded by scaffold00002_371458_372717 or scaffold00010_36186_34948 or scaffold00018_9878_8634. KEGG R04968; MetaNetX MNXR109257.
- H+ + Malonyl-acyl-carrierprotein- + Dodecanoyl-ACP -> CO2 + 3-oxotetradecanoyl-acp + ACP in the cytosol. dodecanoyl-[acyl-carrier-protein]:malonyl-[acyl-carrier-protein] C-acyltransferase (decarboxylating) (EC 2.3.1.179, 2.3.1.41), encoded by scaffold00002_371458_372717 or scaffold00010_36186_34948 or scaffold00018_9878_8634. KEGG R04726; MetaNetX MNXR109082.
- H+ + Malonyl-acyl-carrierprotein- + Butyryl-ACP -> CO2 + 3-Oxohexanoyl-[acp] + ACP in the cytosol. butyryl-[acyl-carrier protein]:malonyl-[acyl-carrier-protein] C-acyltransferase (decarboxylating) (EC 2.3.1.179, 2.3.1.41), encoded by scaffold00002_371458_372717 or scaffold00010_36186_34948 or scaffold00018_9878_8634. KEGG R04952; MetaNetX MNXR109245.
- H+ + Malonyl-acyl-carrierprotein- + Acetyl-ACP -> CO2 + Acetoacetyl-ACP + ACP in the cytosol. Acyl-[acyl-carrier-protein]:malonyl-[acyl-carrier-protein] C-acyltransferase (decarboxylating) (EC 2.3.1.179, 2.3.1.41), encoded by scaffold00002_371458_372717 or scaffold00010_36186_34948 or scaffold00018_9878_8634. KEGG R04355; MetaNetX MNXR100912.
- H+ + Malonyl-acyl-carrierprotein- + Decanoyl-ACP -> CO2 + 3-oxododecanoyl-acp + ACP in the cytosol. Decanoyl-[acyl-carrier protein]:malonyl-[acyl-carrier-protein] C-acyltransferase (decarboxylating) (EC 2.3.1.179, 2.3.1.41), encoded by scaffold00002_371458_372717 or scaffold00010_36186_34948 or scaffold00018_9878_8634. KEGG R04963; MetaNetX MNXR109254.
- H+ + Malonyl-acyl-carrierprotein- + Hexanoyl-ACP -> CO2 + 3-oxooctanoyl-acp + ACP in the cytosol. hexanoyl-[acyl-carrier protein]:malonyl-[acyl-carrier-protein] C-acyltransferase (decarboxylating) (EC 2.3.1.179, 2.3.1.41), encoded by scaffold00002_371458_372717 or scaffold00010_36186_34948 or scaffold00018_9878_8634. KEGG R04957; MetaNetX MNXR109248.